One subsystem of EMBL GEMs Lactobacillus paracasei ATCC 334, a genome-scale metabolic model of Lactobacillus paracasei ATCC 334: 24 reactions and 24 genes.
The model file names no subsystems; reactions are grouped by the subsystem or pathway that their identifiers have in BiGG, VMH, KEGG or MetaCyc, so a group may be only a fragment of its pathway.

reaction | equation | compartment | EC | gene rule | PMID
Phosphoribosylaminoimidazole carboxylase (mutase rxn) | 5-amino-1-(5-phospho-D-ribosyl)imidazole-4-carboxylate ⇌ 5-phosphoribosyl-5-carboxyaminoimidazole | cytosol | 5.4.99.18 | YP_806970.1 | -
Aspartate carbamoyltransferase | L-Aspartate + Carbamoyl phosphate → N-Carbamoyl-L-aspartate + H+ + Phosphate | cytosol | 2.1.3.2 | YP_806675.1 | -
Dihydroorotase | (S)-Dihydroorotate + H2O ⇌ N-Carbamoyl-L-aspartate + H+ | cytosol | 3.5.2.3 | YP_806674.1 | -
CTP synthase (glutamine) | ATP + L-Glutamine + H2O + UTP → ADP + CTP + L-Glutamate + 2 H+ + Phosphate | cytosol | 6.3.4.2 | YP_807736.1 | -
Dihydoorotic acid dehydrogenase  irreversible | (S)-Dihydroorotate + O2 → Hydrogen peroxide + Orotate | cytosol | 1.3.99.11 | YP_806946.1 | -
Orotate phosphoribosyltransferase | Orotidine 5'-phosphate + Diphosphate ⇌ Orotate + 5-Phospho-alpha-D-ribose 1-diphosphate | cytosol | 2.4.2.10 | YP_806669.1 | -
Glutamine phosphoribosyldiphosphate amidotransferase | L-Glutamine + H2O + 5-Phospho-alpha-D-ribose 1-diphosphate → L-Glutamate + Diphosphate + 5-Phospho-beta-D-ribosylamine | cytosol | 2.4.2.14 | YP_806964.1 | -
Phosphoribosylglycinamide synthase | ATP + Glycine + 5-Phospho-beta-D-ribosylamine ⇌ ADP + N1-(5-Phospho-D-ribosyl)glycinamide + H+ + Phosphate | cytosol | 6.3.4.13 | YP_806960.1 | -
Phosphoribosylglycinamide formyltransferase | 10-Formyltetrahydrofolate + N1-(5-Phospho-D-ribosyl)glycinamide ⇌ N2-Formyl-N1-(5-phospho-D-ribosyl)glycinamide + H+ + 5,6,7,8-Tetrahydrofolate | cytosol | 2.1.2.2 | YP_806962.1 | -
Phosphoribosylaminoimidazolecarboxamide formyltransferase | 10-Formyltetrahydrofolate + 5-Amino-1-(5-Phospho-D-ribosyl)imidazole-4-carboxamide ⇌ 5-Formamido-1-(5-phospho-D-ribosyl)imidazole-4-carboxamide + 5,6,7,8-Tetrahydrofolate | cytosol | 2.1.2.3 | YP_806961.1 | -
IMP cyclohydrolase | H2O + IMP ⇌ 5-Formamido-1-(5-phospho-D-ribosyl)imidazole-4-carboxamide | cytosol | 3.5.4.10 | YP_806961.1 | -
Orotidine-5'-phosphate decarboxylase | H+ + Orotidine 5'-phosphate → CO2 + UMP | cytosol | 4.1.1.23 | YP_806670.1 | -
Phosphoribosylaminoimidazole synthase | ATP + 2-(Formamido)-N1-(5-phospho-D-ribosyl)acetamidine → ADP + 5-amino-1-(5-phospho-D-ribosyl)imidazole + 2 H+ + Phosphate | cytosol | 6.3.3.1 | YP_806963.1 | -
Phosphoribosylaminoimidazole carboxylase | 5-amino-1-(5-phospho-D-ribosyl)imidazole + ATP + Bicarbonate → 5-phosphoribosyl-5-carboxyaminoimidazole + ADP + H+ + Phosphate | cytosol | 6.3.4.18 | YP_806969.1 | -
Phosphoribosylaminoimidazolesuccinocarboxamide synthase | 5-amino-1-(5-phospho-D-ribosyl)imidazole-4-carboxylate + L-Aspartate + ATP → (S)-2-[5-Amino-1-(5-phospho-D-ribosyl)imidazole-4-carboxamido]succinate + ADP + H+ + Phosphate | cytosol | 6.3.2.6 | YP_806968.1 | -
Adenylosuccinate lyase | (S)-2-[5-Amino-1-(5-phospho-D-ribosyl)imidazole-4-carboxamido]succinate ⇌ 5-Amino-1-(5-Phospho-D-ribosyl)imidazole-4-carboxamide + Fumarate | cytosol | 4.3.2.2 | YP_806353.1 | -
Adenylsuccinate lyase | N6-(1,2-Dicarboxyethyl)-AMP ⇌ AMP + Fumarate | cytosol | 4.3.2.2 | YP_806353.1 | -
Fumarate dependent DHORD | (S)-Dihydroorotate + Fumarate → Orotate + Succinate | cytosol | 1.3.98.1 | YP_806946.1 | -
Adenylosuccinate synthase | L-Aspartate + GTP + IMP → N6-(1,2-Dicarboxyethyl)-AMP + GDP + 2 H+ + Phosphate | cytosol | 6.3.4.4 | YP_805428.1 | -
Guanylate kinase  GMPdATP | DATP + GMP ⇌ DADP + GDP | cytosol | 2.7.4.8 | YP_806845.1 or YP_807224.1 | -
GMP reductase | GMP + 2 H+ + NADPH → IMP + NADP+ + Ammonium | cytosol | 1.7.1.7 | YP_806153.1 | -
IMP dehydrogenase | H2O + IMP + NAD+ → H+ + NADH + Xanthosine 5'-phosphate | cytosol | 1.1.1.205 | YP_805522.1 or YP_806080.1 or YP_807521.1 | -
GMP synthase | ATP + Ammonium + Xanthosine 5'-phosphate → AMP + GMP + 2 H+ + Diphosphate | cytosol | 6.3.5.2 | YP_807414.1 | -
GMP synthase | ATP + L-Glutamine + H2O + Xanthosine 5'-phosphate → AMP + L-Glutamate + GMP + 2 H+ + Diphosphate | cytosol | 6.3.5.2 | YP_807179.1 or YP_807414.1 | -

Subsystem: Purine and Pyrimidine Biosynthesis